Peptide metabolism in Helicobacter pylori Hp P 15
Subsystem of AGORA2 Helicobacter pylori Hp P 15, a genome-scale metabolic model of Helicobacter pylori Hp P 15, version 2.01. It holds 18 reactions and 2 genes.
Reactions are grouped by the subsystem they have in other AGORA2 strains.

1. Hydrolysis of L-alanyl-L-aspartate, EC 3.4.11.23
   L-alanyl-L-aspartate + Water ⇌ L-alanine + L-aspartate  (cytoplasm)
   Genes: AYS72_RS07180 or AYS72_RS04255

2. Hydrolysis of L-alanyl-L-glutamine, EC 3.4.11.23
   L-alanyl-L-glutamine + Water ⇌ L-alanine + L-glutamine  (cytoplasm)
   Genes: AYS72_RS07180 or AYS72_RS04255

3. Hydrolysis of L-alanyl-L-glutamate, EC 3.4.11.23
   L-alanyl-L-glutamate + Water ⇌ L-alanine + L-glutamate  (cytoplasm)
   Genes: AYS72_RS07180 or AYS72_RS04255

4. Hydrolysis of L-alanylglycine, EC 3.4.11.23
   L-alanylglycine + Water ⇌ L-alanine + Glycine  (cytoplasm)
   Genes: AYS72_RS07180 or AYS72_RS04255

5. Hydrolysis of L-alanyl-L-histidine, EC 3.4.11.23
   L-alanyl-L-histidine + Water ⇌ L-alanine + L-histidine  (cytoplasm)
   Genes: AYS72_RS07180 or AYS72_RS04255

6. Hydrolysis of L-alanyl-L-leucine, EC 3.4.11.23
   L-alanyl-L-leucine + Water ⇌ L-alanine + L-leucine  (cytoplasm)
   Genes: AYS72_RS07180 or AYS72_RS04255

7. Hydrolysis of L-alanyl-L-threonine, EC 3.4.11.23
   L-alanyl-L-threonine + Water ⇌ L-alanine + L-threonine  (cytoplasm)
   Genes: AYS72_RS07180 or AYS72_RS04255

8. Hydrolysis of L-methionyl-L-alanine, EC 3.4.11.23
   Water + L-methionyl-L-alanine ⇌ L-alanine + L-methionine  (cytoplasm)
   Genes: AYS72_RS07180 or AYS72_RS04255

9. Hydrolysis of Glycyl-L-methionine, EC 3.4.11.23
   Glycyl-L-methionine + Water ⇌ Glycine + L-methionine  (cytoplasm)
   Genes: AYS72_RS07180 or AYS72_RS04255

10. Hydrolysis of Glycyl-L-asparagine, EC 3.4.11.23
   Glycyl-L-asparagine + Water ⇌ L-asparagine + Glycine  (cytoplasm)
   Genes: AYS72_RS07180 or AYS72_RS04255

11. Hydrolysis of Glycyl-L-aspartate, EC 3.4.11.23
   Glycyl-L-aspartate + Water ⇌ L-aspartate + Glycine  (cytoplasm)
   Genes: AYS72_RS07180 or AYS72_RS04255

12. Hydrolysis of Glycyl-L-glutamine, EC 3.4.11.23
   Glycyl-L-glutamine + Water ⇌ L-glutamine + Glycine  (cytoplasm)
   Genes: AYS72_RS07180 or AYS72_RS04255

13. Hydrolysis of Glycyl-L-glutamate, EC 3.4.11.23
   Glycyl-L-glutamate + Water ⇌ L-glutamate + Glycine  (cytoplasm)
   Genes: AYS72_RS07180 or AYS72_RS04255

14. Hydrolysis of Glycylleucine, EC 3.4.11.2
   Glycylleucine + Water ⇌ Glycine + L-leucine  (cytoplasm)
   Genes: AYS72_RS07180 or AYS72_RS04255

15. Hydrolysis of Glycylphenylalanine, EC 3.4.11.2
   Glycylphenylalanine + Water ⇌ Glycine + L-phenylalanine  (cytoplasm)
   Genes: AYS72_RS07180 or AYS72_RS04255

16. Hydrolysis of Prolylglycine, EC 3.4.13.18
   Glycylproline + Water ⇌ Glycine + L-proline  (cytoplasm)
   Genes: AYS72_RS07180 or AYS72_RS04255

17. Hydrolysis of Glycyl-L-tyrosine, EC 3.4.11.23
   Glycyl-L-tyrosine + Water ⇌ Glycine + L-tyrosine  (cytoplasm)
   Genes: AYS72_RS07180 or AYS72_RS04255

18. Gly-Cys aminopeptidase
   Gly-Cys + Water → L-cysteine + Glycine  (cytoplasm)
   Genes: AYS72_RS07180 or AYS72_RS04255